Lactobacillus plantarum strain NAB2 (Tjmoutinho/Lactobacillus): Valine, leucine and isoleucine degradation
Organism: Lactiplantibacillus plantarum
3 reactions and 2 genes.
The model file names no subsystems; reactions are grouped by the subsystem or pathway that their identifiers have in BiGG, VMH, KEGG or MetaCyc, so a group may be only a fragment of its pathway.

reaction | equation | compartment | EC | gene rule | PMID
rxn01575_c: L-Isoleucine:2-oxoglutarate aminotransferase | 2-Oxoglutarate + L-Isoleucine ⇌ L-Glutamate + 3MOP | cytosol | 2.6.1.42 | 1590_._200_._peg_._3687 or 1590_._200_._peg_._3688 | -
rxn00903_c: L-Valine:2-oxoglutarate aminotransferase | 2-Oxoglutarate + L-Valine ⇌ L-Glutamate + 3-Methyl-2-oxobutanoate | cytosol | 2.6.1.42, 2.6.1.6 | 1590_._200_._peg_._3687 or 1590_._200_._peg_._3688 | -
rxn00806_c: L-Leucine:2-oxoglutarate aminotransferase | 2-Oxoglutarate + L-Leucine ⇌ L-Glutamate + 4MOP | cytosol | 2.6.1.42, 2.6.1.6, 2.6.1.67 | 1590_._200_._peg_._3687 or 1590_._200_._peg_._3688 | -

Genes: 1590_._200_._peg_._3687, 1590_._200_._peg_._3688